SRR9220657.asm1 (Gibbons-Lab/2021_microbiome_course_data): Iron uptake and metabolism
Organism: an organism or community that the file does not name
9 reactions and 9 genes.
The model file names no subsystems; reactions are grouped by the subsystem or pathway that their identifiers have in BiGG, VMH, KEGG or MetaCyc, so a group may be only a fragment of its pathway.

reaction | equation | compartment | EC | gene rule | PMID
CMCBTFtpp: Carboxymycobactin secretion  to periplasm | Carboxymycobactin T (R=8 carbon, final carbon is carboxyl group) [cytosol] + H+ [periplasm] => Carboxymycobactin T (R=8 carbon, final carbon is carboxyl group) [periplasm] + H+ [cytosol] | several | - | - | -
CMCBTFtex: Carboxymycobactin secretion  to extracellular | Carboxymycobactin T (R=8 carbon, final carbon is carboxyl group) [periplasm] + H+ [periplasm] => Carboxymycobactin T (R=8 carbon, final carbon is carboxyl group) [extracellular space] + H+ [cytosol] | several | - | - | -
FE3DCIT2abcpp: Iron transport from ferric dicitrate via ABC system  periplasm | ATP [cytosol] + Fe(III)dicitrate [periplasm] + H2O [cytosol] => ADP [cytosol] + Fe(III)dicitrate [cytosol] + H+ [cytosol] + Phosphate [cytosol] | several | - | k141_117_314 or (k141_43_18 and k141_51_8 and k141_51_9) | -
FE3DCITCH: Ferric dicitrate chelation | 2 Citrate + Iron (Fe3+) <=> Fe(III)dicitrate | cytosol | - | none (spontaneous) | -
FE3DCITR3: Ferric dicitrate reductase  fmn | 2 Fe(III)dicitrate + Reduced FMN => 4 Citrate + 2 Fe2+ + FMN C17H19N4O9P + 2 H+ | cytosol | - | k141_116_91 | -
FE3PYOVD2tonex: Ferrypioverdine  Pputida specific  Ton dependent transport | Ferrypyoverdine P putida KT2440 specific [extracellular space] + H+ [periplasm] => Ferrypyoverdine P putida KT2440 specific [periplasm] + H+ [cytosol] | several | - | k141_100_1 and k141_100_2 and k141_75_7 | -
FE3PYOVDDR2: Ferrypyoverdine  dissociation reduction  Pputida specific | 2 Ferrypyoverdine P putida KT2440 specific + Reduced pyrroloquinoline-quinone <=> 2 Fe2+ + 2 H+ + Pyrroloquinoline-quinone + 2 Pyoverdine P putida specific | periplasm | - | - | -
PYOVD2tex: Pyoverdine export system | ATP [cytosol] + H2O [cytosol] + Pyoverdine P putida specific [periplasm] => ADP [cytosol] + H+ [cytosol] + Phosphate [cytosol] + Pyoverdine P putida specific [extracellular space] | several | - | k141_189_84 | -
FE3PYOVDL2: Ferripyoverdine complex formation  P putida KT2440 specific | Iron (Fe3+) + Pyoverdine P putida specific <=> Ferrypyoverdine P putida KT2440 specific | extracellular space | - | none (spontaneous) | -

Genes: k141_117_314, k141_43_18, k141_51_8, k141_51_9, k141_116_91, k141_100_1, k141_100_2, k141_75_7, k141_189_84